Listeria_monocytogenes_SLCC_7179 (opencobra/cobratoolbox): Alanine and aspartate metabolism
Organism: Listeria monocytogenes
10 reactions and 15 genes.

- H2O + NAD+ + L-alanine ⇌ H+ + NADH + pyruvate + Ammonium in the cytosol. Alanine dehydrogenase (EC 1.4.1.1), encoded by 879090.7.peg.1557.
- L-alanine ⇌ D-alanine in the cytosol. alanine racemase (EC 5.1.1.1), encoded by 879090.7.peg.868.
- ATP + 2 D-alanine → H+ + phosphate + ADP + D-Alanyl-D-alanine in the cytosol. D-alanine--D-alanine ligase (EC 6.3.2.4), encoded by 879090.7.peg.836.
- H2O + D-alanine + FAD → pyruvate + Ammonium + FADH2 in the cytosol. D-Amino acid dehydrogenase (EC 1.4.99.1), encoded by 879090.7.peg.1885.
- N(omega)-(L-Arginino)succinate ⇌ Fumarate + L-argininium(1+) in the cytosol. argininosuccinate lyase (EC 4.3.2.1), encoded by 879090.7.peg.1748 or 879090.7.peg.2071.
- ATP + L-aspartate(1-) + L-citrulline ⇌ H+ + AMP + Diphosphate + N(omega)-(L-Arginino)succinate in the cytosol. argininosuccinate synthase, reversible, encoded by 879090.7.peg.2070.
- H2O + ATP + L-glutamine + L-aspartate(1-) → H+ + AMP + Diphosphate + L-glutamate(1-) + L-asparagine in the cytosol. asparagine synthase (glutamine-hydrolysing) (EC 6.3.5.4), encoded by 879090.7.peg.1639.
- H2O + L-asparagine → Ammonium + L-aspartate(1-) in the cytosol. L-Asparagine amidohydrolase Alanine and aspartate metabolism / Cyanoamino acid metabolism / Nitrogen metabolism EC:3.5.1.1 EC:3.5.1.38, encoded by 879090.7.peg.1917.
- L-aspartate(1-) → Ammonium + Fumarate in the cytosol. L-aspartase (EC 4.3.1.1), encoded by 879090.7.peg.1207 or 879090.7.peg.1410 or 879090.7.peg.2293.
- 2-Oxoglutarate + L-aspartate(1-) ⇌ L-glutamate(1-) + Oxaloacetate in the cytosol. aspartate transaminase (EC 2.6.1.1), encoded by 879090.7.peg.1872 or 879090.7.peg.2235 or 879090.7.peg.2289.